SRR9220793.asm1 (Gibbons-Lab/2021_microbiome_course_data): Purine and Pyrimidine Biosynthesis
Organism: an organism or community that the file does not name
31 reactions and 35 genes.
The model file names no subsystems; reactions are grouped by the subsystem or pathway that their identifiers have in BiGG, VMH, KEGG or MetaCyc, so a group may be only a fragment of its pathway.

1. Phosphoribosylaminoimidazole carboxylase (mutase rxn) (AIRC3), EC 5.4.99.18
   5-amino-1-(5-phospho-D-ribosyl)imidazole-4-carboxylate ⇌ 5-phosphoribosyl-5-carboxyaminoimidazole  (cytosol)
   Genes: k141_81_10

2. Aminoimidazole riboside kinase (AIRSK)
   Aminoimidazole-riboside + ATP → ADP + 5-amino-1-(5-phospho-D-ribosyl)imidazole + 3 H+  (cytosol)
   Genes: k141_183_28

3. Phosphoribosylaminoimidazole carboxylase (AIRC2), EC 6.3.4.18
   5-amino-1-(5-phospho-D-ribosyl)imidazole + ATP + Bicarbonate → 5-phosphoribosyl-5-carboxyaminoimidazole + ADP + H+ + Phosphate  (cytosol)
   Genes: k141_81_11

4. Aspartate carbamoyltransferase (ASPCT), EC 2.1.3.2
   L-Aspartate + Carbamoyl phosphate → N-Carbamoyl-L-aspartate + H+ + Phosphate  (cytosol)
   Genes: k141_216_6 or k141_265_78 or (k141_216_6 and k141_216_7)

5. Dihydroorotase (DHORTS), EC 3.5.2.3
   (S)-Dihydroorotate + H2O ⇌ N-Carbamoyl-L-aspartate + H+  (cytosol)
   Genes: k141_169_11 or k141_206_84 or k141_216_6 or k141_244_3

6. CTP synthase (glutamine) (CTPS2), EC 6.3.4.2
   ATP + L-Glutamine + H2O + UTP → ADP + CTP + L-Glutamate + 2 H+ + Phosphate  (cytosol)
   Genes: k141_263_96

7. Dihydoorotic acid dehydrogenase (quinone8) (DHORD2)
   (S)-Dihydroorotate + Ubiquinone-8 → Orotate + Ubiquinol-8  (cytosol)
   Genes: k141_206_181

8. Orotate phosphoribosyltransferase (ORPT), EC 2.4.2.10
   Orotidine 5'-phosphate + Diphosphate ⇌ Orotate + 5-Phospho-alpha-D-ribose 1-diphosphate  (cytosol)
   Genes: k141_199_24

9. Glutamine phosphoribosyldiphosphate amidotransferase (GLUPRT), EC 2.4.2.14
   L-Glutamine + H2O + 5-Phospho-alpha-D-ribose 1-diphosphate → L-Glutamate + Diphosphate + 5-Phospho-beta-D-ribosylamine  (cytosol)
   Genes: k141_106_127

10. Phosphoribosylglycinamide synthase (PRAGSr), EC 6.3.4.13
   ATP + Glycine + 5-Phospho-beta-D-ribosylamine ⇌ ADP + N1-(5-Phospho-D-ribosyl)glycinamide + H+ + Phosphate  (cytosol)
   Genes: k141_153_27

11. Phosphoribosylglycinamide formyltransferase (GARFT), EC 2.1.2.2
   10-Formyltetrahydrofolate + N1-(5-Phospho-D-ribosyl)glycinamide ⇌ N2-Formyl-N1-(5-phospho-D-ribosyl)glycinamide + H+ + 5,6,7,8-Tetrahydrofolate  (cytosol)
   Genes: k141_108_43 or k141_153_27 or k141_175_77

12. Phosphoribosylformylglycinamidine synthase (PRFGS), EC 6.3.5.3
   ATP + N2-Formyl-N1-(5-phospho-D-ribosyl)glycinamide + L-Glutamine + H2O → ADP + 2-(Formamido)-N1-(5-phospho-D-ribosyl)acetamidine + L-Glutamate + 2 H+ + Phosphate  (cytosol)
   Genes: k141_264_38

13. Phosphoribosylaminoimidazole synthase (PRAIS), EC 6.3.3.1
   ATP + 2-(Formamido)-N1-(5-phospho-D-ribosyl)acetamidine → ADP + 5-amino-1-(5-phospho-D-ribosyl)imidazole + H+ + Phosphate  (cytosol)
   Genes: k141_108_42 or k141_153_27

14. Phosphoribosylaminoimidazolecarboxamide formyltransferase (AICART), EC 2.1.2.3
   10-Formyltetrahydrofolate + 5-Amino-1-(5-Phospho-D-ribosyl)imidazole-4-carboxamide ⇌ 5-Formamido-1-(5-phospho-D-ribosyl)imidazole-4-carboxamide + 5,6,7,8-Tetrahydrofolate  (cytosol)
   Genes: k141_153_28

15. IMP cyclohydrolase (IMPC), EC 2.1.2.3, 3.5.4.10
   H2O + IMP ⇌ 5-Formamido-1-(5-phospho-D-ribosyl)imidazole-4-carboxamide  (cytosol)
   Genes: k141_153_28

16. GAR transformylase-T (GART), EC 2.1.2.-
   ATP + Formate + N1-(5-Phospho-D-ribosyl)glycinamide → ADP + N2-Formyl-N1-(5-phospho-D-ribosyl)glycinamide + H+ + Phosphate  (cytosol)
   Genes: k141_108_43 or k141_175_77

17. Dihydroorotic acid (menaquinone-8) (DHORD5)
   (S)-Dihydroorotate + Menaquinone 8 → Menaquinol 8 + Orotate  (cytosol)
   Genes: k141_206_181

18. Dihydoorotic acid dehydrogenase  irreversible (DHORDi), EC 1.3.99.11
   (S)-Dihydroorotate + O2 → Hydrogen peroxide + Orotate  (cytosol)
   Genes: k141_183_14 or k141_206_181

19. Orotidine-5'-phosphate decarboxylase (OMPDC), EC 4.1.1.23
   H+ + Orotidine 5'-phosphate → CO2 + UMP  (cytosol)
   Genes: k141_11_27 or k141_199_24

20. Phosphoribosylaminoimidazolesuccinocarboxamide synthase (PRASCSi), EC 6.3.2.6
   5-amino-1-(5-phospho-D-ribosyl)imidazole-4-carboxylate + L-Aspartate + ATP → (S)-2-[5-Amino-1-(5-phospho-D-ribosyl)imidazole-4-carboxamido]succinate + ADP + H+ + Phosphate  (cytosol)
   Genes: k141_108_18

21. Adenylosuccinate lyase (ADSL2r), EC 4.3.2.2
   (S)-2-[5-Amino-1-(5-phospho-D-ribosyl)imidazole-4-carboxamido]succinate ⇌ 5-Amino-1-(5-Phospho-D-ribosyl)imidazole-4-carboxamide + Fumarate  (cytosol)
   Genes: k141_206_13

22. Adenylsuccinate lyase (ADSL1r), EC 4.3.2.2
   N6-(1,2-Dicarboxyethyl)-AMP ⇌ AMP + Fumarate  (cytosol)
   Genes: k141_206_13

23. Fumarate dependent DHORD (DHORDfum), EC 1.3.98.1
   (S)-Dihydroorotate + Fumarate → Orotate + Succinate  (cytosol)
   Genes: k141_206_181

24. Pseudouridine kinase (PSURIK)
   ATP + Pseudouridine → ADP + H+ + Pseudouridine 5 phosphate  (cytosol)
   Genes: k141_172_24

25. YUMP synthetase (YUMPS)
   Alpha-D-Ribose 5-phosphate + Uracil ⇌ H2O + Pseudouridine 5 phosphate  (cytosol)
   Genes: k141_172_25 or k141_265_53 or k141_75_55 or (k141_172_6 and k141_48_2 and k141_80_2)

26. Adenylosuccinate synthase (ADSS), EC 6.3.4.4
   L-Aspartate + GTP + IMP → N6-(1,2-Dicarboxyethyl)-AMP + GDP + 2 H+ + Phosphate  (cytosol)
   Genes: k141_46_27

27. Guanylate kinase  GMPdATP (GK2), EC 2.7.4.8
   DATP + GMP ⇌ DADP + GDP  (cytosol)
   Genes: k141_199_17

28. GMP reductase (GMPR), EC 1.7.1.7
   GMP + 2 H+ + NADPH → IMP + NADP+ + Ammonium  (cytosol)
   Genes: k141_265_9

29. IMP dehydrogenase (IMPD), EC 1.1.1.205
   H2O + IMP + NAD+ → H+ + NADH + Xanthosine 5'-phosphate  (cytosol)
   Genes: k141_108_52

30. GMP synthase (GMPS), EC 6.3.5.2
   ATP + Ammonium + Xanthosine 5'-phosphate → AMP + GMP + 2 H+ + Diphosphate  (cytosol)
   Genes: k141_108_51

31. GMP synthase (GMPS2), EC 6.3.5.2
   ATP + L-Glutamine + H2O + Xanthosine 5'-phosphate → AMP + L-Glutamate + GMP + 2 H+ + Diphosphate  (cytosol)
   Genes: k141_108_51